AGORA2 Acinetobacter calcoaceticus TG19593: Nitrogen metabolism
Organism: Acinetobacter calcoaceticus TG19593
7 reactions and 6 genes.

- 2 H+ + N-(Carboxyaminomethyl)urea ⇌ CO2 + N-(Aminomethyl)urea in the cytosol. N-(Carboxyaminomethyl)urea aminohydrolase, encoded by WP_017391060.1 or B791_RS0106410.
- H2O + N-(Aminomethyl)urea ⇌ N-(Hydroxymethyl)urea + Ammonium in the cytosol. N-(Aminomethyl)urea aminohydrolase, encoded by B791_RS0106410 or WP_017391060.1.
- NADH + 2 Nitric oxide + 2 O2 → H+ + NAD+ + 2 Nitrate in the cytosol. nitric oxide dioxygenase (EC 1.14.12.17), encoded by 1221295.3.66_87.peg.
- H+ + NADH + Nitrate → H2O + NAD+ + Nitrite in the cytosol. nitrate reductase NADH (EC 1.7.1.1), encoded by 1221295.3.3064_37.peg.
- H+ + NADPH + Nitrate → H2O + NADP+ + Nitrite in the cytosol. nitrate reductase NADPH (EC 1.7.1.3), encoded by 1221295.3.3064_37.peg.
- NADPH + 2 Nitric oxide + 2 O2 → H+ + NADP+ + 2 Nitrate in the cytosol. nitric oxide dioxygenase (EC 1.14.12.17), encoded by 1221295.3.66_87.peg.
- H2O + 2 H+ + (-)-Ureidoglycolate → CO2 + glyoxylate + 2 Ammonium in the cytosol. Ureidoglycolate hydrolase (EC 3.5.3.19), encoded by WP_017391061.1 or B791_RS0106415.

Genes: B791_RS0106410, WP_017391060.1, 1221295.3.66_87.peg, 1221295.3.3064_37.peg, WP_017391061.1, B791_RS0106415